AGORA2 Campylobacter coli 151 9, a genome-scale metabolic model of Campylobacter coli 151 9: subsystems with one or two reactions

Benzoate degradation
- 2-Hydroxymuconate ⇌ 4-Oxalocrotonate in the cytosol. 4-oxalocrotonate tautomerase (EC 5.3.2.6), encoded by CCO8_RS03355 or CCO8_RS02665.
- 2-Carboxy-2,5-dihydro-5-oxofuran-2-acetate + H+ → 5-Oxo-4,5-dihydrofuran-2-acetate + CO2 in the cytosol. 4-carboxymuconolactone decarboxylase (EC 4.1.1.44), encoded by trpC [WP_002780808.1].

Butanoate metabolism
- 2-Oxoglutarate + H+ + NADH ⇌ 2-hydroxyglutarate + NAD+ in the cytosol. 2-hydroxyglutarate dehydrogenase (EC 1.1.99.2), encoded by serA [WP_002781748.1].

Toluene degradation
- (Hydroxymethylphenyl)succinyl-CoA + NAD+ ⇌ Benzoylsuccinyl-CoA + H+ + NADH in the cytosol. (3S)-3-Hydroxyacyl-CoA:NAD+ oxidoreductase, encoded by WP_002792712.1.
- 4-Methylmuconolactone ⇌ 3-Methylmuconolactone in the cytosol. 4-Carboxymethyl-4-methylbut-2-en-1,4-olide methylmutase, encoded by WP_002784218.1.

Aminobenzoate degradation
- 4-hydroxybenzoate + H+ ⇌ CO2 + Phenol in the cytosol. 4 hydroxybenzoate carboxy lyase phenol forming, encoded by FOC43_RS02045 [WP_002780656.1] or CCO8_RS08490 or WP_002807477.1.
- Benzamide + H2O → benzoate + Ammonium in the cytosol. Acylamide aminohydrolase (EC 3.5.1.4), encoded by CCO8_RS00540 or CCO8_RS06110.

Plant polysaccharide degradation
- Apigenin 7-O-beta-D-glucoside + UDP-apiose ⇌ Apigenin 7-O-[beta-D-apiosyl-(1->2)-beta-D-glucoside] + H+ + UDP in the cytosol. UDP-apiose:apigenin 7-O-beta-D-glucoside 2-O-beta-D-apiofuranosyltransferase, encoded by CCO8_RS04130.

Steroid metabolism
- Acetyl-CoA + cortisol ⇌ CoA + Hydrocortisone acetate in the cytosol. Acetyl-CoA:cortisol O-acetyltransferase, encoded by cysE [WP_002780061.1].
- 25(S)-trihydroxycoprostanoyl-CoA + NAD+ ⇌ 3a,7a-Dihydroxy-5b-24-oxocholestanoyl-CoA + H+ + NADH in the cytosol. 3alpha,7alpha,24-trihydroxy-5beta-cholestanoyl-CoA oxidoreductase (NAD), encoded by WP_002792712.1.

Nucleotide salvage pathway
- Adenine + 5-Phospho-alpha-D-ribose 1-diphosphate → AMP + Diphosphate in the cytosol. Adenine Phosphoribosyltransferase (EC 2.4.2.7, 2.4.2.8), encoded by apt [WP_002779611.1] or CCO8_RS07830.
- 5-Phospho-alpha-D-ribose 1-diphosphate + uracil → Diphosphate + UMP in the cytosol. uracil phosphoribosyltransferase (EC 2.4.2.9), encoded by (WP_002786098.1 or CCO8_RS03165) and unknown gene.

Transport, extracellular
- Benzamide [extracellular space] ⇌ Benzamide [periplasm]. Benzamide diffusion extracellular to periplasm, no gene assigned.

C5-branched dibasic acid metabolism
- (3S)-Citryl-CoA ⇌ Acetyl-CoA + H+ + Oxaloacetate in the cytosol. (3S)-citryl-CoA oxaloacetate-lyase (acetyl-CoA-forming), encoded by CCO8_RS01570 or mltG [WP_002776077.1].

Squalene and cholesterol synthesis
- (R)-5-Diphosphomevalonate + ATP → ADP + CO2 + Isopentenyl diphosphate + phosphate in the cytosol. Diphosphomevalonate Decarboxylase, Cytosol, encoded by WP_002783662.1.
- Farnesyl diphosphate ⇌ alpha-Farnesene + Diphosphate in the cytosol. (2E,6E)-farnesyl-diphosphate diphosphate-lyase(alpha-farnesene-forming), encoded by WP_002836515.1 or CCO8_RS04595.

Starch and sucrose metabolism
- CTP + D-Glucose 1-phosphate + H+ ⇌ CDPglucose + Diphosphate in the cytosol. Glucose-1-phosphate cytidylyltransferase (EC 2.7.7.33), encoded by CCO8_RS00735 or rfbF [WP_002837098.1].
- 2 Sucrose ⇌ 1F-beta-D-Fructosylsucrose + D-glucose in the cytosol. Sucrose:sucrose 1F-beta-D-fructosyltransferase, encoded by CCO8_RS02960 or WP_002836750.1 or FOC43_RS00735 [WP_002785706.1].

tRNA Charging
- L-Glutamyl-tRNA(Glu) + H+ + NADPH → L-Glutamate 1-semialdehyde + NADP+ + tRNA (Glu) in the cytosol. glutamyl-tRNA reductase (EC 1.2.1.70), encoded by CCO8_RS06495 or WP_002776103.1.
- ATP + L-glutamate + tRNA (Glu) → AMP + L-Glutamyl-tRNA(Glu) + Diphosphate in the cytosol. Glutamyl-tRNA synthetase (EC 6.1.1.17), encoded by CCO8_RS03155.

Histone phosphorylation
- Protein serine ⇌ [Protein]-D-serine in the cytosol. [Protein]-L-serine epimerase, encoded by CCO8_RS04510 or murI [WP_002778852.1].
- ATP + Protein histidine → ADP + H+ + Protein N-pros-phosphohistidine in the cytosol. ATP:protein-L-histidine N(pi)-phosphotransferase, encoded by CCO8_RS05375 or WP_002836405.1.

Nicotine degradation
- Methylitaconate ⇌ 2,3-Dimethylmaleate in the cytosol. Methylitaconate delta2-delta3-isomerase, encoded by FOC43_RS03075 [WP_002781375.1].

Limonene and pinene degradation
- cis-2-Methyl-5-isopropylhexa-2,5-dienal + H2O + NAD+ ⇌ cis-2-Methyl-5-isopropylhexa-2,5-dienoic acid + 2 H+ + NADH in the cytosol. cis-2-Methyl-5-isopropylhexa-2,5-dienal dehydrogenase, encoded by WP_002783302.1 or CCO8_RS02605.
- H2O + NAD+ + trans-2-Methyl-5-isopropylhexa-2,5-dienal ⇌ 2 H+ + NADH + trans-2-Methyl-5-isopropylhexa-2,5-dienoic acid in the cytosol. trans-2-Methyl-5-isopropylhexa-2,5-dienal dehydrogenase, encoded by CCO8_RS02605 or WP_002783302.1.

Naphthalene degradation
- 2-Methylnaphthalene + Fumarate → Naphthyl-2-methyl-succinic acid in the cytosol. Spore photoproduct lyase (EC 4.1.99.-), encoded by FOC43_RS01160 [WP_002777613.1].

Cyanoamino acid metabolism
- (Z)-Phenylacetaldehyde oxime ⇌ Benzyl cyanide + H2O in the cytosol. (Z)-phenylacetaldehyde-oxime hydro-lyase, encoded by WP_002786429.1 or CCO8_RS07730.

Oxidative phosphorylation
- H2O + Diphosphate → H+ + 2 phosphate in the cytosol. Inorganic Diphosphatase (EC 3.6.1.1), encoded by WP_002836419.1 or CCO8_RS05160.

Carbon fixation in photosynthetic organisms
- H2O + Sedoheptulose 1,7-bisphosphate → phosphate + Sedoheptulose 7-phosphate in the cytosol. Sedoheptulose 1,7-bisphosphate 1-phosphohydrolase, encoded by CCO8_RS04970.

Isoquinoline alkaloid biosynthesis
- S-Adenosyl-L-methionine + Phospholipid olefinic fatty acid ⇌ S-Adenosyl-L-homocysteine + H+ + Phospholipid methylene fatty acid in the cytosol. S-Adenosyl-L-methionine:unsaturated-phospholipid methyltransferase, encoded by CCO8_RS07160.

Selenoamino acid metabolism
- ATP + H2O + Selenide → AMP + phosphate + Selenophosphate in the cytosol. Selenophosphate Synthase (EC 2.7.9.3), encoded by CCO8_RS01040.

Bile acid synthesis
- NAD+ + 5beta-cholestane-3alpha,7alpha,26-triol ⇌ H+ + NADH + 3alpha,7alpha-dihydroxy-5beta-cholestan-26-al in the cytosol. Alcohol Dehydrogenase Bile Acid Biosynthesis, encoded by WP_002788731.1 or CCO8_RS01395.